One subsystem of KBase model GCF_000025485.1, a genome-scale metabolic model of Allochromatium vinosum DSM 180: 11 reactions and 8 genes.
The model file names no subsystems; reactions are grouped by the subsystem or pathway that their identifiers have in BiGG, VMH, KEGG or MetaCyc, so a group may be only a fragment of its pathway.

- ATP + PAN ⇌ ADP + H+ + 4-phosphopantothenate in the cytosol. ATP:pantothenate 4'-phosphotransferase (EC 2.7.1.33), encoded by ALVIN_RS01435.
- CTP + L-Cysteine + 4-phosphopantothenate → PPi + CMP + 2 H+ + (R)-4'-Phosphopantothenoyl-L-cysteine in the cytosol. (R)-4'-Phosphopantothenate:L-cysteine ligase (EC 6.3.2.5), encoded by ALVIN_RS14925.
- H+ + (R)-4'-Phosphopantothenoyl-L-cysteine → CO2 + Phosphopantetheine in the cytosol. N-[(R)-4'-Phosphopantothenoyl]-L-cysteine carboxy-lyase (EC 4.1.1.36), encoded by ALVIN_RS14925.
- ATP + Phosphopantetheine ⇌ PPi + Dephospho-CoA in the cytosol. ATP:pantetheine-4'-phosphate adenylyltransferase (EC 2.7.7.3), encoded by ALVIN_RS14390.
- ATP + Dephospho-CoA → ADP + CoA + H+ in the cytosol. ATP:dephospho-CoA 3'-phosphotransferase (EC 2.7.1.24), encoded by ALVIN_RS00805.
- 2 H+ + Phosphopantetheine + apo-ACP → H2O + ACP in the cytosol. [Acyl-carrier-protein] 4'-pantetheine-phosphohydrolase (EC 3.1.4.14), no gene assigned.
- ATP + L-Cysteine + 4-phosphopantothenate → PPi + AMP + 2 H+ + (R)-4'-Phosphopantothenoyl-L-cysteine in the cytosol. (R)-4'-Phosphopantothenate:L-cysteine ligase (EC 6.3.2.5, 6.3.2.51), encoded by ALVIN_RS14925.
- NADP + Pantoate ⇌ NADPH + H+ + 2-Dehydropantoate in the cytosol. (R)-Pantoate:NADP+ 2-oxidoreductase (EC 1.1.1.169), encoded by ALVIN_RS04710 or ALVIN_RS13555.
- H2O + 3-Methyl-2-oxobutanoate + 5-10-Methylenetetrahydrofolate ⇌ Tetrahydrofolate + 2-Dehydropantoate in the cytosol. 5,10-Methylenetetrahydrofolate:3-methyl-2-oxobutanoate hydroxymethyltransferase (EC 2.1.2.11), encoded by ALVIN_RS13770.
- NADPH + H+ + ALCTT ⇌ NADP + 2,3-Dihydroxy-isovalerate in the cytosol. 2,3-Dihydroxy-3-methylbutanoate:NADP+ oxidoreductase (isomerizing) (EC 1.1.1.86), encoded by ALVIN_RS04710.
- 2,3-Dihydroxy-isovalerate → H2O + 3-Methyl-2-oxobutanoate in the cytosol. 2,3-Dihydroxy-3-methylbutanoate hydro-lyase (EC 4.2.1.9), encoded by ALVIN_RS09575.

Subsystem: Pantothenate and CoA biosynthesis